One subsystem of Path2Models BMID000000141718, a genome-scale metabolic model of Rhizobium meliloti (strain 1021): 10 reactions and 13 genes.
The model assigns no subsystems; reactions are grouped by the KEGG pathway of their KEGG reaction, so a group may be only a fragment of its pathway. Arrows are two-way because the pipeline did not curate directions.

1. 4-Methylmuconolactone lyase (decyclizing), EC 5.5.1.1, 5.5.1.7
   H(+) + 3-methyl-cis,cis-muconate ⇌ 4-carboxylatomethyl-4-methylbut-2-en-1,4-olide(1-)  (intracellular)
   Genes: SMa1461

2. dienelactone hydrolase, EC 3.1.1.45
   H2O + 3-Chloro-2-methyldienelactone ⇌ H(+) + 3-chloro-2-methyl-maleylacetate  (intracellular)
   Genes: SMc00817

3. dienelactone hydrolase, EC 3.1.1.-, 3.1.1.45
   H2O + 2-chloro-5-methyl-dienelactone ⇌ H(+) + 2-chloro-5-methyl-maleylacetate  (intracellular)
   Genes: SMc00817

4. muconate cycloisomerase, EC 5.5.1.1
   H(+) + 3-methyl-cis,cis-muconate ⇌ 4-carboxylatomethyl-3-methylbut-2-en-1,4-olide(1-)  (intracellular)
   Genes: SMa1461

5. R05599, EC 4.2.1.-
   H2O + (E)-2-benzylidenesuccinyl-CoA(5-) ⇌ 2-carboxymethyl-3-hydroxyphenylpropionyl-CoA  (intracellular)
   Genes: MetaCyc_GJF6_4987_MONOMER or MetaCyc_GJF6_1272_MONOMER

6. R09226, EC 3.1.1.-, 3.1.1.24
   H2O + 4-methyl-3-oxoadipate-enol-lactone ⇌ H(+) + 4-methyl-3-oxoadipate  (intracellular)
   Genes: MetaCyc_GJF6_4924_MONOMER

7. R07665, EC 1.14.13.-
   H2O + 3-hydroxybenzyl alcohol + NAD(+) ⇌ H(+) + NADH(2-) + 3-phenylphenol + dioxygen  (intracellular)
   Genes: SM_b21691 or SMa2101

8. Toluene,NADPH:oxogen oxidoreductase (3-hydroxylating), EC 1.14.13.-
   H2O + 3-phenylphenol + NADP(+) ⇌ H(+) + dioxygen + NADPH + toluene  (intracellular)
   Genes: SMc03958

9. toluene,NADH:oxygen oxidoreductase (1,2-hydroxylating), EC 1.14.12.11
   H(+) + NADH(2-) + dioxygen + toluene ⇌ toluene-cis-1,2-dihydrodiol + NAD(+)  (intracellular)
   Genes: SM_b20819 or SM_b20820 or SMc00914 or SMc01990 or SMc01993

10. R07663, EC 1.14.13.-
   dioxygen + toluene-4-sulfonate ⇌ sulfate + 4-methylphenol  (intracellular)
   Genes: SM_b21691 or SMa2101

Subsystem: Toluene degradation